Biosynthesis of vancomycin group antibiotics in Niastella koreensis (strain DSM 17620 / KACC 11465 / GR20-10)
Subsystem of Path2Models BMID000000140932, a genome-scale metabolic model of Niastella koreensis (strain DSM 17620 / KACC 11465 / GR20-10). It holds 1 reaction and 4 genes.
The model assigns no subsystems; reactions are grouped by the KEGG pathway of their KEGG reaction, so a group may be only a fragment of its pathway. Arrows are two-way because the pipeline did not curate directions.

reaction | equation | compartment | EC | gene rule | PMID
MNXR5009_i: dTDPglucose 4,6-hydro-lyase | H2O + dTDP-4-dehydro-6-deoxy-alpha-D-glucose <=> dTDP-alpha-D-glucose | intracellular | 4.2.1.46 | Niako_5025 or Niako_5026 or MetaCyc_GHC3_5076_MONOMER or MetaCyc_GHC3_6851_MONOMER | -